Inositol phosphate metabolism in Escherichia coli PA28
Subsystem of AGORA2 Escherichia coli PA28, a genome-scale metabolic model of Escherichia coli PA28, version 2.01. It holds 3 reactions and 1 gene.

- H2O + 1D-myo-inositol 1-phosphate(2-) -> myo-inositol + phosphate in the cytosol. Myo-Inositol 1-Phosphatase (EC 3.1.3.25), encoded by ECPA28_RS09170.
- H2O + 1D-myo-inositol 3-phosphate(2-) -> myo-inositol + phosphate in the cytosol. Myo-Inositol 3-Phosphatase (EC 3.1.3.25), encoded by ECPA28_RS09170.
- H2O + 1D-myo-inositol 4-phosphate(2-) -> myo-inositol + phosphate in the cytosol. Myo-Inositol 4-Phosphatase (EC 3.1.3.25), encoded by ECPA28_RS09170.